# Cardiolipin Biosynthesis CL(18:1(9Z)/20:2(11Z,14Z)/16:0/20:5(5Z,8Z,11Z,14Z,17Z)) (SMP0215165)

Organism: Homo sapiens
Category: Metabolite Pathway / Metabolic

## Description
Cardiolipin (CL) is an important component of the inner mitochondrial membrane where it constitutes about 20% of the total lipid composition. It is essential for the optimal function of numerous enzymes that are involved in mitochondrial energy metabolism (Wikipedia). Cardiolipin biosynthesis occurs mainly in the mitochondria, but there also exists an alternative synthesis route for CDP-diacylglycerol that takes place in the endoplasmic reticulum. This second route may supplement this pathway. All membrane-localized enzymes are coloured dark green in the image. First, dihydroxyacetone phosphate (or glycerone phosphate) from glycolysis is used by the cytosolic enzyme glycerol-3-phosphate dehydrogenase [NAD(+)] to synthesize sn-glycerol 3-phosphate. Second, the mitochondrial outer membrane enzyme glycerol-3-phosphate acyltransferase esterifies an acyl-group to the sn-1 position of sn-glycerol 3-phosphate to form 1-acyl-sn-glycerol 3-phosphate (lysophosphatidic acid or LPA). Third, the enzyme 1-acyl-sn-glycerol-3-phosphate acyltransferase converts LPA into phosphatidic acid (PA or 1,2-diacyl-sn-glycerol 3-phosphate) by esterifying an acyl-group to the sn-2 position of the glycerol backbone. PA is then transferred to the inner mitochondrial membrane to continue cardiolipin synthesis. Fourth, magnesium-dependent phosphatidate cytidylyltransferase catalyzes the conversion of PA into CDP-diacylglycerol. Fifth, CDP-diacylglycerol--glycerol-3-phosphate 3-phosphatidyltransferase synthesizes phosphatidylglycerophosphate (PGP). Sixth, phosphatidylglycerophosphatase and protein-tyrosine phosphatase dephosphorylates PGP to form phosphatidylglycerol (PG). Last, cardiolipin synthase catalyzes the synthesis of cardiolipin by transferring a phosphatidyl group from a second CDP-diacylglycerol to PG. It requires a divalent metal cation cofactor.

## Proteins
Glycerol-3-phosphate dehydrogenase [NAD(+)], cytoplasmic (GPD1, P21695); 1-Acyl-sn-glycerol-3-phosphate acyltransferase epsilon (AGPAT5, Q9NUQ2); Phosphatidate cytidylyltransferase 2 (CDS2, O95674); CDP-diacylglycerol--glycerol-3-phosphate 3-phosphatidyltransferase, mitochondrial (PGS1, Q32NB8); Phosphatidylglycerophosphatase and protein-tyrosine phosphatase 1 (PTPMT1, Q8WUK0); Cardiolipin synthase (CRLS1, Q9UJA2); Glycerol-3-phosphate acyltransferase

## Genes in the diagram
GPAM

## Metabolites
CDP-DG(16:0/20:5(5Z,8Z,11Z,14Z,17Z)); Coenzyme A; Cytidine monophosphate; Cytidine triphosphate; Dihydroxyacetone phosphate; Eicosadienoyl-CoA; Glycerol 3-phosphate; Hydrogen Ion; LysoPA(18:1(9Z)/0:0); NAD; NADH; Oleoyl-CoA; PA(18:1(9Z)/20:2(11Z,14Z)); PG(16:0/16:0); Phosphate; Pyrophosphate; Water

## Reactions among these elements
1. Dihydroxyacetone phosphate + NADH => Glycerol 3-phosphate + NAD; catalyst: Glycerol-3-phosphate dehydrogenase [NAD(+)], cytoplasmic (GPD1)
2. Oleoyl-CoA + Glycerol 3-phosphate => Coenzyme A + LysoPA(18:1(9Z)/0:0); catalyst: Glycerol-3-phosphate acyltransferase (GPAM), glycerol-3-phosphate acyltransferase
3. LysoPA(18:1(9Z)/0:0) + Eicosadienoyl-CoA => Coenzyme A + PA(18:1(9Z)/20:2(11Z,14Z)); catalyst: 1-Acyl-sn-glycerol-3-phosphate acyltransferase epsilon

## References
PMID 16678169, PMID 21173190, PMID 22409430, PMID 16460752, PMID 24549054, PMID 7772607, PMID 14702039, PMID 17974005